Cardiolipin Biosynthesis CL(a-13:0/i-24:0/i-13:0/i-17:0) (SMP0048936, PW049844)

Organism: Homo sapiens
Category: Disease

Description
Cardiolipin (CL) is an important component of the inner mitochondrial membrane where it constitutes about 20% of the total lipid composition. It is essential for the optimal function of numerous enzymes that are involved in mitochondrial energy metabolism. (Wikipedia) Cardiolipin biosynthesis occurs mainly in the mitochondria, but there also exists an alternative synthesis route for CDP-diacylglycerol that takes place in the endoplasmic reticulum. This second route may supplement this pathway. All membrane-localized enzymes are coloured dark green in the image. First, dihydroxyacetone phosphate (or glycerone phosphate) from glycolysis is used by the cytosolic enzyme glycerol-3-phosphate dehydrogenase [NAD(+)] to synthesize sn-glycerol 3-phosphate. Second, the mitochondrial outer membrane enzyme glycerol-3-phosphate acyltransferase esterifies an acyl-group to the sn-1 position of sn-glycerol 3-phosphate to form 1-acyl-sn-glycerol 3-phosphate (lysophosphatidic acid or LPA). Third, the enzyme 1-acyl-sn-glycerol-3-phosphate acyltransferase converts LPA into phosphatidic acid (PA or 1,2-diacyl-sn-glycerol 3-phosphate) by esterifying an acyl-group to the sn-2 position of the glycerol backbone. PA is then transferred to the inner mitochondrial membrane to continue cardiolipin synthesis. Fourth, magnesium-dependent phosphatidate cytidylyltransferase catalyzes the conversion of PA into CDP-diacylglycerol. Fifth, CDP-diacylglycerol--glycerol-3-phosphate 3-phosphatidyltransferase synthesizes phosphatidylglycerophosphate (PGP). Sixth, phosphatidylglycerophosphatase and protein-tyrosine phosphatase dephosphorylates PGP to form phosphatidylglycerol (PG). Last, cardiolipin synthase catalyzes the synthesis of cardiolipin by transferring a phosphatidyl group from a second CDP-diacylglycerol to PG. It requires a divalent metal cation cofactor. Newly synthesized cardiolipins undergo remodeling, a process carried out by the enzyme tafazzin. A mutated tafazzin gene disrupts this post-synthetic remodeling and causes Barth syndrome (BTHS), an X-linked human disease (PMID: 16973164). BTHS patients seem to lack acyl specificity and consequently, many potential cardiolipin species can exist (PMID: 16226238).

Reactions and transport
1. NADH + Dihydroxyacetone phosphate + Hydrogen Ion => NAD + Glycerol 3-phosphate; catalysed by Glycerol-3-phosphate dehydrogenase [NAD(+)], cytoplasmic (GPD1)
2. Anteisotridecanoyl-CoA + Glycerol 3-phosphate => Coenzyme A + LPA(a-13:0/0:0); catalysed by Glycerol-3-phosphate acyltransferase 1, mitochondrial (GPAM)
3. Isotetracosanoyl-CoA + LPA(a-13:0/0:0) => Coenzyme A + PA(a-13:0/i-24:0); catalysed by 1-acyl-sn-glycerol-3-phosphate acyltransferase epsilon (AGPAT5)
4. PA(a-13:0/i-24:0) + Cytidine triphosphate => CDP-DG(a-13:0/i-24:0) + Pyrophosphate; catalysed by Phosphatidate cytidylyltransferase 2 (CDS2); EC 2.7.7.41
5. CDP-DG(a-13:0/i-24:0) + Glycerol 3-phosphate => Cytidine monophosphate + PGP(a-13:0/i-24:0); catalysed by CDP-diacylglycerol--glycerol-3-phosphate 3-phosphatidyltransferase, mitochondrial (PGS1); EC 2.7.8.5
6. Water + PGP(a-13:0/i-24:0) => PG(a-13:0/i-24:0) + Phosphate; catalysed by Phosphatidylglycerophosphatase and protein-tyrosine phosphatase 1 (PTPMT1)
7. CDP-DG(i-13:0/i-17:0) + PG(a-13:0/i-24:0) => Cytidine monophosphate + CL(a-13:0/i-24:0/i-13:0/i-17:0); catalysed by Cardiolipin synthase (CRLS1)

Linked pathways
Glycolysis via Dihydroxyacetone phosphate

Proteins
Phosphatidate cytidylyltransferase 2 (CDS2, O95674); Cardiolipin synthase (CRLS1, Q9UJA2); CDP-diacylglycerol--glycerol-3-phosphate 3-phosphatidyltransferase, mitochondrial (PGS1, Q32NB8); Glycerol-3-phosphate acyltransferase 1, mitochondrial (GPAM, Q9HCL2); Glycerol-3-phosphate dehydrogenase [NAD(+)], cytoplasmic (GPD1, P21695); Phosphatidylglycerophosphatase and protein-tyrosine phosphatase 1 (PTPMT1, Q8WUK0); 1-acyl-sn-glycerol-3-phosphate acyltransferase epsilon (AGPAT5, Q9NUQ2)

Metabolites
Anteisotridecanoyl-CoA; CDP-DG(a-13:0/i-24:0); CDP-DG(i-13:0/i-17:0); CL(a-13:0/i-24:0/i-13:0/i-17:0); Coenzyme A; Cytidine monophosphate; Cytidine triphosphate; Dihydroxyacetone phosphate; Glycerol 3-phosphate; Hydrogen Ion; Isotetracosanoyl-CoA; LPA(a-13:0/0:0); NAD; NADH; PA(a-13:0/i-24:0); PG(a-13:0/i-24:0); PGP(a-13:0/i-24:0); Phosphate; Pyrophosphate; Water

References
PMID 16678169, PMID 21173190, PMID 22409430, PMID 18238778, PMID 16460752, PMID 24549054, PMID 7772607, PMID 14702039, PMID 17974005